253239.0 (lanl/friendlyNets), a genome-scale metabolic model of Ethanoligenens harbinense: subsystems with one or two reactions
The model file names no subsystems; reactions are grouped by the subsystem or pathway that their identifiers have in BiGG, VMH, KEGG or MetaCyc, so a group may be only a fragment of its pathway.

Biosynthesis of siderophore group nonribosomal peptides
- H2O + Isochorismate => Pyruvate + 2,3-Dihydroxy-2,3-dihydrobenzoate in the cytosol. Isochorismate pyruvate-hydrolase (EC 3.3.2.1), encoded by WP_013485394.1.

S-adenosyl-L-methionine cycle I
- S-Ribosylhomocysteine => Homocysteine + 4-5-dihydroxy-2-3-pentanedione in the cytosol. S-ribosylhomocysteine lyase (EC 4.4.1.21), encoded by WP_013485369.1.

Pentose and glucuronate interconversions
- UTP + Glucose-1-phosphate => PPi + UDP-glucose in the cytosol. UTP:alpha-D-glucose-1-phosphate uridylyltransferase (EC 2.7.7.9), encoded by WP_013486058.1.
- 2 NAD + UDP-glucose + H2O <=> 2 NADH + UDPglucuronate + 3 H+ in the cytosol. UDP-glucose:NAD+ 6-oxidoreductase (EC 1.1.1.22), encoded by WP_013484593.1.

(aminomethyl)phosphonate degradation
- H2O + PPi => 2 Phosphate + H+ in the cytosol. diphosphate phosphohydrolase (EC 3.6.1.1), encoded by WP_013484022.1.

Taurine and hypotaurine metabolism
- ATP + Acetate <=> Acetylphosphate + ADP in the cytosol. ATP:acetate phosphotransferase (EC 2.7.2.1, 2.7.2.15), encoded by WP_013485870.1.
- Phosphate + Acetyl-CoA <=> CoA + Acetylphosphate in the cytosol. acetyl-CoA:phosphate acetyltransferase (EC 2.3.1.8), encoded by WP_013486547.1.

poly(ribitol phosphate) wall teichoic acid biosynthesis I (B. subtilis)
- UDP-N-acetyl-D-mannosamine + Undecaprenyl diphospho N-acetyl-glucosamine <=> N-Acetyl-beta-D-mannosaminyl-1,4-N-acetyl-D- glucosaminyldiphosphoundecaprenol + UDP in the cytosol. UDP-N-acetyl-D-mannosamine:N-acetyl-beta-D-glucosaminyldiphosphoundecaprenol beta-1,4-N-acetylmannosaminyltransferase (EC 2.4.1.187), encoded by WP_013485367.1.

ketogluconate metabolism
- 2-Dehydro-D-gluconate + NADP <=> 2,5-diketo-D-gluconate + NADPH + H+ in the cytosol. 2-dehydro-D-gluconate:NADP+ 2-oxidoreductase (EC 1.1.1.274), encoded by WP_013486054.1.

L-lysine biosynthesis I
- L-Aspartate4-semialdehyde + Pyruvate => Dihydrodipicolinate + 2 H2O + H+ in the cytosol. L-Aspartate-4-semialdehyde hydro-lyase (adding pyruvate and cyclizing) (EC 4.2.1.52), encoded by WP_013485317.1.

Glyoxylate and dicarboxylate metabolism
- Tartrate => H2O + Oxaloacetate in the cytosol. (R,R)-tartrate hydro-lyase (oxaloacetate-forming) (EC 4.2.1.32), encoded by WP_013484676.1 or WP_013484677.1.
- 2-Phosphoglycolate + H2O => Glycolate + Phosphate in the cytosol. 2-Phosphoglycolate phosphohydrolase (EC 3.1.3.18), encoded by WP_013484770.1 or WP_013484994.1 or WP_013486605.1.

superoxide radicals degradation
- O2 + H2O2 => 2 O2- + 2 H+ in the cytosol. Superoxide:superoxide oxidoreductase (EC 1.15.1.1), encoded by WP_013485962.1.

rubber biosynthesis
- Isopentenyldiphosphate + Farnesyldiphosphate => trans,trans,cis-Geranylgeranyl diphosphate + PPi + H+ in the cytosol. Farnesyl diphosphate:Isopentenyl diphosphate farnesyl cistransferase (EC 2.5.1.-), encoded by WP_013485511.1.

glycerol degradation V
- Phosphoenolpyruvate + Glycerone <=> Pyruvate + Glycerone-phosphate in the cytosol. Phosphoenolpyruvate:glycerone phosphotransferase (EC 2.7.1.121), encoded by WP_013486593.1 or WP_041686765.1 or WP_013484516.1 or WP_013484658.1.

Glutathione metabolism
- H2O + Cys-Gly <=> Glycine + L-Cysteine in the cytosol. L-cysteinylglycine dipeptidase (EC 3.4.11.1, 3.4.11.2, 3.4.11.23), encoded by WP_013484355.1 or WP_013484186.1.
- 2 GSH + H2O2 => Oxidized glutathione + 2 H2O in the cytosol. Glutathione:hydrogen-peroxide oxidoreductase (EC 1.11.1.9), encoded by WP_013486607.1.

Tyrosine metabolism
- Acetoacetate + H+ + Fumarate <=> Fumarylacetoacetate + H2O in the cytosol. 4-fumarylacetoacetate fumarylhydrolase (EC 3.7.1.2), encoded by WP_013485006.1.
- Pyruvate + L-Tyrosine => L-Alanine + p-hydroxyphenylpyruvate in the cytosol. L-tyrosine:pyruvate aminotransferase (EC 2.6.1.58), no gene assigned.

D-Alanine metabolism
- L-Alanine <=> D-Alanine in the cytosol. alanine racemase (EC 5.1.1.1), encoded by WP_013486446.1 or WP_013486039.1.
- ATP + 2 D-Alanine => ADP + Phosphate + H+ + Ala-Ala in the cytosol. D-AlanineD-Alanine ligase (ADP-forming) (EC 6.3.2.4), encoded by WP_013484700.1.

aerobic respiration I (cytochrome c)
- NADH + H+ + Ubiquinone-8 => NAD + Ubiquinol-8 in the cytosol. dihydronicotinamide adenine dinucleotide-coenzyme Q reductase (EC 1.6.5.2, 1.6.5.3, 1.6.5.9), encoded by WP_013484892.1.

enterobacterial common antigen biosynthesis
- UDP-N-acetylglucosamine + Undecaprenylphosphate <=> UMP + Undecaprenyl diphospho N-acetyl-glucosamine in the cytosol. UDP-N-acetyl-D-glucosamine:undecaprenyl-phosphate N-acetyl-D-glucosamine phosphotransferase (EC 2.7.8.33), encoded by WP_013484208.1.
- dTDP-4-amino-4,6-dideoxy-D-galactose + 2-Oxoglutarate <=> L-Glutamate + dTDP-4-oxo-6-deoxy-D-glucose in the cytosol. dTDP-4-amino-4,6-dideoxy-D-galactose:2-oxoglutarate aminotransferase (EC 2.6.1.-, 2.6.1.33, 2.6.1.59), encoded by WP_013486355.1.

Fatty acid elongation
- (S)-Hydroxyhexanoyl-CoA + NAD <=> 3-Oxohexanoyl-CoA + NADH + H+ in the cytosol. (S)-Hydroxyhexanoyl-CoA:NAD+ oxidoreductase (EC 1.1.1.211, 1.1.1.35), encoded by WP_013484227.1.

Benzoate degradation
- 4-Carboxymuconolactone + H+ => 3-oxoadipate-enol-lactone + CO2 in the cytosol. 4-Carboxymuconolactone carboxy-lyase (EC 4.1.1.44), encoded by WP_013485401.1.

beta-Alanine metabolism
- NADH + 2 H+ + beta-Alanine <=> 3-Aminopropanal + H2O + NAD in the cytosol. 3-aminopropanal:NAD+ oxidoreductase (EC 1.2.1.-, 1.2.1.19, 1.2.1.3), encoded by WP_013484570.1 or WP_013484527.1.
- ATP + beta-Alanine + Pantoate => PPi + AMP + 2 H+ + PAN in the cytosol. (R)-Pantoate:beta-alanine ligase (AMP-forming) (EC 6.3.2.1), encoded by WP_013484038.1.

Lipopolysaccharide biosynthesis
- UDP-N-acetylglucosamine + H+ + HMA => UDP-3-O-(beta-hydroxymyristoyl)-N-acetylglucosamine + ACP in the cytosol. (R)-3-Hydroxytetradecanoly-[acyl-carrier-protein]:UDP-N-acetyl-glucosamine 3-O-(3-hydroxytetradecanoyl)transferase (EC 2.3.1.129), encoded by WP_013486479.1 or WP_013484283.1.

9-decynoate biosynthesis
- ATP + Decanoate + ACP => PPi + AMP + H+ + Decanoyl-ACP in the cytosol. acyl-[acyl-carrier-protein] synthetase  (n-C10:0) (EC 6.2.1.20), encoded by WP_013486479.1 or WP_013484283.1.

sedoheptulose bisphosphate bypass
- ATP + Sedoheptulose7-phosphate => ADP + H+ + Sedoheptulose 1,7-bisphosphate in the cytosol. ATP:Sedoheptulose 7-phosphate 1-phosphotransferase (EC 2.7.1.11), encoded by WP_013485242.1.

thiamine diphosphate biosynthesis I (E. coli)
- (2R,5Z)-4-methyl-5-[2-(phosphonatooxy)ethylidene]-2,5-dihydro-1,3-thiazole-2-carboxylate + 2 H+ + 4-Amino-2-methyl-5-diphosphomethylpyrimidine => CO2 + PPi + Thiamine phosphate in the cytosol. thiamin phosphate synthase (EC 2.5.1.3), encoded by WP_013485390.1.

thiazole biosynthesis II (aerobic bacteria)
- Adenylated-ThiS-Proteins + PPi => ATP + C-terminal Gly-Gly residue in the cytosol. ATP:[ThiS] adenylyltransferase (EC 2.7.7.73, 2.7.7.M15), encoded by WP_041687512.1.
- C-terminal Gly-Gly residue + 2 H2O + H+ + (2R,5Z)-4-methyl-5-[2-(phosphonatooxy)ethylidene]-2,5-dihydro-1,3-thiazole-2-carboxylate => Iminoglycine + C-terminal Gly-NH-CH(2)-C(O)SH residue + 1-deoxy-D-xylulose5-phosphate in the cytosol. thiazole synthase (EC 2.8.1.10), encoded by WP_013485388.1.

thiazole biosynthesis I (facultative anaerobic bacteria)
- NADPH + S-Adenosyl-L-methionine + L-Tyrosine <=> p-Cresol + NADP + L-Methionine + 5'-Deoxyadenosine + Iminoglycine in the cytosol. rxn42709_c0 (EC 4.1.99.19), encoded by WP_013485389.1 or WP_013484109.1.

pyruvate fermentation to acetate and lactate I
- NAD + CoA + Pyruvate => NADH + CO2 + Acetyl-CoA in the cytosol. pyruvate:NAD+ 2-oxidoreductase (CoA-acetylating) (EC 1.2.1.-, 1.2.1.M10, 1.2.4.1), encoded by WP_159033383.1.

methylerythritol phosphate pathway I
- Oxidized-flavodoxins + H2O + 1-Hydroxy-2-methyl-2-butenyl 4-diphosphate <=> Reduced-flavodoxins + 2 H+ + 2-C-methyl-D-erythritol2-4-cyclodiphosphate in the cytosol. rxn43581_c0 (EC 1.17.7.3), encoded by WP_013485507.1.

glycogen degradation I
- Phosphate + Maltotetraose => Glucose-1-phosphate + Amylotriose in the cytosol. maltodextrin phosphorylase (EC 2.4.1.1), encoded by WP_013486425.1 or WP_243112259.1.

Tryptophan metabolism
- 2-Amino-3-carboxymuconate semialdehyde => H2O + Quinolinate in the cytosol. rxn02989, no gene assigned.

L-lysine degradation VII
- H2O2 + 2-Oxo-6-aminocaproate => H2O + CO2 + 5-Aminopentanoate in the cytosol. RXN-8243, no gene assigned.

pyridoxal 5'-phosphate biosynthesis II
- L-Glutamine + ribose-5-phosphate + Glyceraldehyde3-phosphate => 3 H2O + Phosphate + Pyridoxal phosphate + L-Glutamate + H+ in the cytosol. pyridoxal 5'-phosphate synthase (glutamine hydrolyzing) (EC 4.3.3.6), no gene assigned.

mixed acid fermentation
- Phosphate + Oxaloacetate => Phosphoenolpyruvate + H2CO3 in the cytosol. phosphate:oxaloacetate carboxy-lyase (phosphorylating) (EC 4.1.1.31), no gene assigned.

L-methionine biosynthesis I
- Dehydroalanine => 2-iminiopropanoate in the cytosol. rxn41492_c0, no gene assigned.
- H2O + 2-iminiopropanoate => NH3 + Pyruvate in the cytosol. rxn44493_c0, no gene assigned.

L-cysteine degradation II
- L-Cysteine => H+ + H2S + Dehydroalanine in the cytosol. rxn47875_c0, no gene assigned.

ATP biosynthesis
- ADP [cytosol] + Phosphate [cytosol] + 4 H+ [extracellular space] => H2O [cytosol] + ATP [cytosol] + 3 H+ [cytosol]. coupling factors (F0, F1 and CF1) (EC 3.6.3.14, 7.1.2.2), no gene assigned.